A KEGG organism pathway
Organism: Sphingopyxis sp. QXT-31 (Prokaryotes > Bacteria > Alphaproteobacteria > Sphingopyxis)
Genes are placed on KEGG's reference pathway by orthology. The organism may not use every step.

Reactions:
2,5-Dichloro-carboxymethylenebut-2-en-4-olide => 2,5-Dichloro-4-oxohex-2-enedioate. 2,5-Dichloro-carboxymethylenebut-2-en-4-olide + H2O <=> 2,5-Dichloro-4-oxohex-2-enedioate (R06835, EC 3.1.1.45). Catalysed by carboxymethylenebutenolidase: BWQ93_15925.
cis-2-Chloro-4-carboxymethylenebut-2-en-1,4-olide => 2-Chloromaleylacetate. cis-2-Chloro-4-carboxymethylenebut-2-en-1,4-olide + H2O <=> 2-Chloromaleylacetate (R05511, EC 3.1.1.45). Catalysed by carboxymethylenebutenolidase: BWQ93_15925.
trans-4-Carboxymethylenebut-2-en-4-olide => 2-Maleylacetate. trans-4-Carboxymethylenebut-2-en-4-olide + H2O <=> 2-Maleylacetate (R06838, EC 3.1.1.45). Catalysed by carboxymethylenebutenolidase: BWQ93_15925.
cis-4-Carboxymethylenebut-2-en-4-olide => 2-Maleylacetate. cis-4-Carboxymethylenebut-2-en-4-olide + H2O <=> 2-Maleylacetate (R03893, EC 3.1.1.45). Catalysed by carboxymethylenebutenolidase: BWQ93_15925.
Protoanemonin => cis-Acetylacrylate. Protoanemonin + H2O <=> cis-Acetylacrylate (R05510, EC 3.1.1.45). Catalysed by carboxymethylenebutenolidase: BWQ93_15925.
2,3,5-Trichlorodienelactone => 2,3,5-Trichloromaleylacetate. 2,3,5-Trichlorodienelactone + H2O <=> 2,3,5-Trichloromaleylacetate (R09136, EC 3.1.1.45). Catalysed by carboxymethylenebutenolidase: BWQ93_15925.

This pathway is Chlorocyclohexane and chlorobenzene degradation - Sphingopyxis sp. QXT-31.
KEGG pathway sphq00361
Class: Metabolism > Xenobiotics biodegradation and metabolism
